One subsystem of Methanococcus_maripaludis_S2_SEED_model (marichards/methanococcus), a genome-scale metabolic model of Methanococcus maripaludis S2: 8 reactions and 11 genes.
The model file names no subsystems; reactions are grouped by the subsystem or pathway that their identifiers have in BiGG, VMH, KEGG or MetaCyc, so a group may be only a fragment of its pathway.

1. (S)-Malate:NADP+ oxidoreductase, EC 1.1.1.82
   NADP + L-Malate -> Oxaloacetate + NADPH + H+  (cytosol_0)
   Genes: kb|g.575.peg.645

2. (S)-lactaldehyde:NAD+ oxidoreductase, EC 1.2.1.21
   L-Lactaldehyde + NAD + H2O <-> NADH + L-Lactate + 2 H+  (cytosol_0)
   Genes: kb|g.575.peg.1487

3. Acetyl CoA synthase, EC 6.2.1.1
   0.5 H2 + CoA + CO + 5-Methyl-H4MPT <-> Acetyl-CoA + H+ + H4MPT  (cytosol_0)
   Genes: kb|g.575.peg.979 and kb|g.575.peg.980 and kb|g.575.peg.981 and kb|g.575.peg.982 and kb|g.575.peg.983 and kb|g.575.peg.984 and kb|g.575.peg.985

4. (S)-Lactaldehyde:NADP+ oxidoreductase, EC 1.2.1.49
   L-Lactaldehyde + NADP <-> 2-Oxopropanal + NADPH + H+  (cytosol_0)
   Genes: unknown gene

5. Pyruvaldehyde:NAD+ oxidoreductase, EC 1.2.1.22
   2-Oxopropanal + NAD + H2O -> Pyruvate + NADH + 2 H+  (cytosol_0)
   Genes: unknown gene

6. ATP:pyruvate,water phosphotransferase, EC 2.7.9.2
   Pyruvate + H2O + ATP -> Phosphoenolpyruvate + AMP + H+ + Phosphate  (cytosol_0)
   Genes: kb|g.575.peg.1094

7. Acetyl-CoA:formate C-acetyltransferase, EC 2.3.1.54
   Pyruvate + CoA -> Acetyl-CoA + Formate  (cytosol_0)
   Genes: kb|g.575.peg.580

8. Pyruvaldehyde NADP oxidoreductase, EC 1.2.1.49
   2-Oxopropanal + NADP + H2O -> Pyruvate + NADPH + 2 H+  (cytosol_0)
   Genes: unknown gene

Subsystem: Pyruvate metabolism